Glutamate Metabolism in an organism or community that the file does not name
Subsystem of 141 (SBRG/bigg_models), a genome-scale metabolic model of an organism or community that the file does not name. It holds 6 reactions and 9 genes.

1. Glutaminase (GLUNpp), EC 1.4.1.13, 1.4.7.1, 3.5.1.2
   L-Glutamine + H2O => Ammonium + L-Glutamate  (periplasm)
   Genes: ECOK1_3345

2. Glutamine synthetase (GLNS), EC 6.3.1.2
   L-Glutamate + ATP + Ammonium => L-Glutamine + H+ + Phosphate + ADP  (cytosol)
   Genes: ECOK1_4341

3. Glutaminase (GLUN), EC 1.4.1.13, 1.4.7.1, 3.5.1.2
   L-Glutamine + H2O => L-Glutamate + Ammonium  (cytosol)
   Genes: ECOK1_1929 or ECOK1_0469 or ECOK1_1671

4. Glutamate Decarboxylase (GLUDC), EC 4.1.1.15
   L-Glutamate + H+ => CO2 + 4-Aminobutanoate  (cytosol)
   Genes: ECOK1_1647 or ECOK1_1647

5. Glutamate dehydrogenase (NADP) (GLUDy), EC 1.4.1.13, 1.4.1.3, 1.4.1.4
   H2O + Nicotinamide adenine dinucleotide phosphate + L-Glutamate <=> Nicotinamide adenine dinucleotide phosphate - reduced + 2-Oxoglutarate + Ammonium + H+  (cytosol)
   Genes: ECOK1_1881

6. Glutamate synthase (NADPH) (GLUSy), EC 1.4.1.13
   L-Glutamine + Nicotinamide adenine dinucleotide phosphate - reduced + 2-Oxoglutarate + H+ => Nicotinamide adenine dinucleotide phosphate + 2 L-Glutamate  (cytosol)
   Genes: ECOK1_3633 and ECOK1_3634

Genes: ECOK1_4341, ECOK1_1647, ECOK1_1881, ECOK1_1929, ECOK1_0469, ECOK1_1671, ECOK1_3345, ECOK1_3633, ECOK1_3634